Nucleotide interconversion in Escherichia coli P0301867 7
Subsystem of AGORA2 Escherichia coli P0301867 7, a genome-scale metabolic model of Escherichia coli P0301867 7, version 2.01. It holds 77 reactions and 45 genes.

- 2,3-cyclic UMP(1-) + H2O => 3-UMP(2-) + H+ in the cytosol. 2,3-Cyclic UMP 3-nucleotidohydrolase (EC 3.1.4.16), encoded by ECP03018677_RS23765.
- 2,3-Cyclic CMP + H2O => 3-cmp + H+ in the cytosol. 2,3-Cyclic CMP 3-nucleotidohydrolase (EC 3.1.4.16), encoded by ECP03018677_RS23765.
- 2,3-Cyclic AMP + H2O => 3-AMP(2-) + H+ in the cytosol. 2,3-Cyclic AMP 3-nucleotidohydrolase (EC 3.1.4.16), encoded by ECP03018677_RS23765.
- 2,3-Cyclic GMP + H2O => 3-GMP + H+ in the cytosol. 2,3-Cyclic GMP 3-nucleotidohydrolase (EC 3.1.4.16), encoded by ECP03018677_RS23765.
- AMP + ATP <=> 2 ADP in the cytosol. Adenylate Kinase (EC 2.7.4.3), encoded by 1116070.3.545_17.peg.
- AMP + triphosphate(5-) <=> ADP + Diphosphate in the cytosol. adenylate kinase (Inorganic triphosphate) (EC 2.7.4.3), encoded by ECP03018677_RS02735.
- AMP + GTP <=> ADP + GDP in the cytosol. Adentylate Kinase (GTP) (EC 2.7.4.10, 2.7.4.4), encoded by 1116070.3.545_17.peg.
- ATP => 3,5-cyclic AMP(1-) + Diphosphate in the cytosol. Adenylate Cyclase (EC 4.6.1.1), encoded by (ECP03018677_RS21300 or ECP03018677_RS17215) or (ECP03018677_RS17215 or ECP03018677_RS21300).
- ADPribose + H2O => AMP + 2 H+ + alpha-D-Ribose 5-phosphate in the cytosol. ADPribose Diphosphatase (EC 3.6.1.13), encoded by ECP03018677_RS17110.
- AMP + H2O => Adenine + alpha-D-Ribose 5-phosphate in the cytosol. AMP nucleosidase (EC 3.2.2.4), encoded by ECP03018677_RS11275.
- Adenine + H2O + H+ => Hypoxanthine + Ammonium in the cytosol. adenine deaminase (EC 3.5.4.2), encoded by ECP03018677_RS20580.
- H2O + Hypoxanthine + NAD+ => H+ + NADH + Xanthine in the cytosol. hypoxanthine dehydrogenase (EC 1.17.1.4), encoded by ECP03018677_RS15800 or ECP03018677_RS15805.
- phosphate + xanthosine <=> alpha-D-Ribose 1-phosphate + Xanthine in the cytosol. Purine-Nucleoside Phosphorylase (Xanthosine) (EC 2.4.2.-, 2.4.2.1), encoded by ECP03018677_RS00215.
- Adenosine + phosphate <=> Adenine + alpha-D-Ribose 1-phosphate in the cytosol. Purine-Nucleoside Phosphorylase (Adenosine) (EC 2.4.2.1), encoded by ECP03018677_RS00215.
- P(1),P(4)-bis(5-adenosyl) tetraphosphate(4-) + H2O => 2 ADP + 2 H+ in the cytosol. Ap4A hydrolase (EC 3.6.1.41), encoded by ECP03018677_RS00595.
- H2O + adenosine 3,5-bismonophosphate(4-) => AMP + phosphate in the cytosol. 3, 5-Bisphosphate Nucleotidase (EC 3.1.3.7, 3.1.3.97), encoded by ECP03018677_RS23770.
- ATP + Cytidine => ADP + CMP + H+ in the cytosol. ATPcytidine 5-Phosphotransferase (EC 2.7.1.213, 2.7.1.48), encoded by ECP03018677_RS11750.
- Cytidine + GTP => CMP + GDP + H+ in the cytosol. cytidine kinase (GTP) (EC 2.7.1.213, 2.7.1.48), encoded by ECP03018677_RS11750.
- ATP + CMP <=> ADP + CDP in the cytosol. Cytidylate Kinase (CMP) (EC 2.7.4.14, 2.7.4.25), encoded by ECP03018677_RS05275.
- AMP + CTP <=> ADP + CDP in the cytosol. adenylate kinase (CTP), encoded by 1116070.3.545_17.peg.
- ATP + CDP <=> ADP + CTP in the cytosol. Nucleoside-Diphosphate Kinase (ATP:CDP) (EC 2.7.4.6), encoded by ECP03018677_RS14025.
- CTP + H2O + H+ => Ammonium + UTP in the cytosol. dCTP deaminase (EC 3.5.4.13), encoded by ECP03018677_RS11745.
- ATP + Ammonium + UTP => ADP + CTP + 2 H+ + phosphate in the cytosol. CTP Synthase (NH3) (EC 6.3.4.2), encoded by ECP03018677_RS15285.
- CTP + Reduced thioredoxin => dCTP + H2O + Oxidized thioredoxin in the cytosol. ribonucleoside-triphosphate reductase (CTP) (EC 1.17.4.2), encoded by ECP03018677_RS23880.
- AMP + dCTP <=> ADP + dCDP in the cytosol. adenylate kinase (dCTP), encoded by 1116070.3.545_17.peg.
- ATP + dCMP <=> ADP + dCDP in the cytosol. Cytidylate Kinase (dCMP) (EC 2.7.4.13, 2.7.4.14, 2.7.4.25), encoded by ECP03018677_RS05275.
- ATP + dCDP <=> ADP + dCTP in the cytosol. Nucleoside-Diphosphate Kinase (ATP:dCDP) (EC 2.7.4.6), encoded by ECP03018677_RS14025.
- dCTP + H2O + H+ => dUTP + Ammonium in the cytosol. dCTP deaminase (EC 3.5.4.13), encoded by ECP03018677_RS11745.
- AMP + dUTP <=> ADP + dUDP in the cytosol. adenylate kinase (dUTP), encoded by 1116070.3.545_17.peg.
- ATP + dUDP <=> ADP + dUTP in the cytosol. Nucleoside-Diphosphate Kinase (ATP:dUDP) (EC 2.7.4.6), encoded by ECP03018677_RS14025.
- Cytidine + UTP => CMP + H+ + UDP in the cytosol. UTPcytidine 5-phosphotransferase (EC 2.7.1.48), encoded by ECP03018677_RS11750.
- ATP + UDP <=> ADP + UTP in the cytosol. Nucleoside-Diphosphate Kinase (ATP:UDP) (EC 2.7.4.6), encoded by 1116070.3.2778_16.peg.
- Reduced thioredoxin + UTP => dUTP + H2O + Oxidized thioredoxin in the cytosol. ribonucleoside-triphosphate reductase (UTP) (EC 1.17.4.2), encoded by ECP03018677_RS23880.
- AMP + UTP <=> ADP + UDP in the cytosol. Uridine triphosphate:AMP phosphotransferase (EC 2.7.4.10), encoded by 1116070.3.545_17.peg.
- CDP + Reduced thioredoxin => dCDP + H2O + Oxidized thioredoxin in the cytosol. Ribonucleoside-Diphosphate Reductase (CDP) (EC 1.17.4.1), encoded by ECP03018677_RS12705 or (ECP03018677_RS14730 and ECP03018677_RS14720 and ECP03018677_RS14725) or ECP03018677_RS12700.
- ATP + dGMP <=> ADP + dGDP in the cytosol. Deoxyguanylate Kinase (dGMP:ATP) (EC 2.7.4.12, 2.7.4.13, 2.7.4.8), encoded by ECP03018677_RS20350 or ECP03018677_RS23010.
- AMP + dGTP <=> ADP + dGDP in the cytosol. adenylate kinase (dGTP), encoded by 1116070.3.545_17.peg.
- ATP + dGDP <=> ADP + dGTP in the cytosol. Nucleoside-Diphosphate Kinase (ATP:dGDP) (EC 2.7.4.6), encoded by ECP03018677_RS14025.
- ATP + Deoxyuridine => ADP + dUMP + H+ in the cytosol. Deoxyuridine Kinase (ATP:Deoxyuridine) (EC 2.7.1.145, 2.7.1.21), encoded by ECP03018677_RS07085.
- dUMP + 5,10-Methylenetetrahydrofolate => 7,8-Dihydrofolate + dTMP in the cytosol. Thymidylate Synthase (EC 2.1.1.45), encoded by 1116070.3.3071_20.peg.
- ATP + dTMP => ADP + dTDP in the cytosol. DTMP Kinase (EC 2.7.4.12, 2.7.4.13, 2.7.4.9), encoded by ECP03018677_RS06380.
- AMP + dTTP <=> ADP + dTDP in the cytosol. adenylate kinase (dTTP), encoded by 1116070.3.545_17.peg.
- ATP + dTDP <=> ADP + dTTP in the cytosol. Nucleoside-Diphosphate Kinase (ATP:dTDP) (EC 2.7.4.6), encoded by ECP03018677_RS14025.
- Deoxyuridine + phosphate <=> 2-Deoxy-D-ribose 1-phosphate + uracil in the cytosol. Deoxyuridine Phosphorylase (EC 2.4.2.1, 2.4.2.2, 2.4.2.3, 2.4.2.4), encoded by ECP03018677_RS00215.
- Guanosine 3-diphosphate 5-triphosphate + H2O => H+ + phosphate + Guanosine 3,5-bis(diphosphate) in the cytosol. guanosine-5-triphosphate,3-diphosphate diphosphatase (EC 3.6.1.40), encoded by ECP03018677_RS21155.
- H2O + Guanosine 3,5-bis(diphosphate) => GDP + Diphosphate in the cytosol. guanosine-3,5-bis(diphosphate) 3-diphosphatase (EC 3.1.7.2), encoded by ECP03018677_RS15305 or ECP03018677_RS20360.
- H2O + Inosine => Hypoxanthine + D-ribose in the cytosol. Inosine hydrolase (EC 3.2.2.8), encoded by ECP03018677_RS12235 or ECP03018677_RS00485.
- ATP + GDP <=> ADP + GTP in the cytosol. Nucleoside-Diphosphate Kinase (ATP:GDP) (EC 2.7.4.6), encoded by ECP03018677_RS14025.
- dAMP(2-) + H2O => 2-deoxyadenosine + phosphate in the cytosol. 5-Nucleotidase (dAMP) (EC 3.1.3.5, 3.1.3.89), encoded by ECP03018677_RS02765.
- 2-deoxyadenosine + H2O + H+ => Deoxyinosine + Ammonium in the cytosol. Deoxyadenosine Deaminase (EC 3.5.4.4), encoded by ECP03018677_RS09370.
- AMP + H2O => Adenosine + phosphate in the cytosol. 5-Nucleotidase (AMP) (EC 3.1.3.5), encoded by ECP03018677_RS02765.
- dGMP + H2O => Deoxyguanosine + phosphate in the cytosol. 5-Nucleotidase (dGMP) (EC 3.1.3.5, 3.1.3.89), encoded by ECP03018677_RS02765.
- ADP + Reduced thioredoxin => dADP + H2O + Oxidized thioredoxin in the cytosol. Ribonucleoside-Diphosphate Reductase (ADP) (EC 1.17.4.1), encoded by ECP03018677_RS12705 or (ECP03018677_RS14730 and ECP03018677_RS14720 and ECP03018677_RS14725) or ECP03018677_RS12700.
- AMP + dATP <=> ADP + dADP in the cytosol. adenylate kinase (dATP), encoded by 1116070.3.545_17.peg.
- dATP + GMP <=> dADP + GDP in the cytosol. guanylate kinase (GMPdATP) (EC 2.7.4.8), encoded by ECP03018677_RS23010 or ECP03018677_RS20350.
- ATP + dADP <=> ADP + dATP in the cytosol. Nucleoside-Diphosphate Kinase (ATP:dADP) (EC 2.7.4.6), encoded by ECP03018677_RS14025.
- ATP + dAMP(2-) <=> ADP + dADP in the cytosol. ATP:AMP Phosphotransferase Ec:2.7.4.11, encoded by ECP03018677_RS02735.
- GDP + Reduced thioredoxin => dGDP + H2O + Oxidized thioredoxin in the cytosol. Ribonucleoside-Diphosphate Reductase (GDP) (EC 1.17.4.1), encoded by ECP03018677_RS12705 or (ECP03018677_RS14730 and ECP03018677_RS14725 and ECP03018677_RS14720) or ECP03018677_RS12700.
- Reduced thioredoxin + UDP => dUDP + H2O + Oxidized thioredoxin in the cytosol. Ribonucleoside-Diphosphate Reductase (UDP) (EC 1.17.4.1), encoded by ECP03018677_RS12705 or (ECP03018677_RS14730 and ECP03018677_RS14720 and ECP03018677_RS14725) or ECP03018677_RS12700.
- ATP + Reduced thioredoxin => dATP + H2O + Oxidized thioredoxin in the cytosol. ribonucleoside-triphosphate reductase (ATP) (EC 1.17.4.2), encoded by ECP03018677_RS23880.
- GTP + Reduced thioredoxin => dGTP + H2O + Oxidized thioredoxin in the cytosol. ribonucleoside-triphosphate reductase (GTP) (EC 1.17.4.2), encoded by ECP03018677_RS23880.
- ATP + H+ + sulfate => 5-adenylyl sulfate(2-) + Diphosphate in the cytosol. Sulfate Adenylyltransferase (EC 2.7.7.4), encoded by 1116070.3.2988_9.peg or 1116070.3.2989_10.peg.
- 5-adenylyl sulfate(2-) + ATP => ADP + H+ + Phosphoadenosine phosphosulfate in the cytosol. Adenylyl-Sulfate Kinase (EC 2.7.1.25), encoded by 1116070.3.2987.peg.
- ATP + Thymidine => ADP + dTMP + H+ in the cytosol. Thymidine Kinase (ATP:Thymidine) (EC 2.7.1.145, 2.7.1.21), encoded by ECP03018677_RS07085.
- ATP + UMP <=> ADP + UDP in the cytosol. UMP Kinase (EC 2.7.4.14, 2.7.4.22, 2.7.4.4), no gene assigned.
- L-aspartate + GTP + IMP => N6-(1,2-Dicarboxyethyl)-AMP + GDP + 2 H+ + phosphate in the cytosol. Adenylosuccinate Synthase (EC 6.3.4.4), encoded by 1116070.3.4668.peg.
- Cytidine + ITP(3-) => CMP + H+ + IDP(3-) in the cytosol. ITPcytidine 5-phosphotransferase (EC 2.7.4.14), encoded by ECP03018677_RS05275.
- ATP + IDP(3-) <=> ADP + ITP(3-) in the cytosol. Nucleoside-Diphosphate Kinase (ATP:IDP) (EC 2.7.4.6), encoded by ECP03018677_RS14025.
- ATP + GMP <=> ADP + GDP in the cytosol. Guanylate Kinase (GMP:ATP) (EC 2.7.4.8), encoded by ECP03018677_RS23010 or ECP03018677_RS20350.
- GMP + 2 H+ + NADPH => IMP + NADP+ + Ammonium in the cytosol. GMP Reductase (EC 1.7.1.7), encoded by 1116070.3.164.peg.
- H2O + IMP + NAD+ => H+ + NADH + Xanthosine 5-phosphate in the cytosol. IMP Dehydrogenase (EC 1.1.1.205), encoded by 1116070.3.2766_19.peg.
- ATP + L-glutamine + H2O + Xanthosine 5-phosphate => AMP + L-glutamate + GMP + 2 H+ + Diphosphate in the cytosol. GMP Synthase (EC 6.3.5.2), encoded by 1116070.3.2767_17.peg.
- GMP + H2O => Guanosine + phosphate in the cytosol. 5-Nucleotidase (GMP) (EC 3.1.3.5), encoded by ECP03018677_RS02765.
- Guanosine + H2O => Guanine + D-ribose in the cytosol. Guanosine ribohydrolase (EC 3.2.2.1), encoded by ECP03018677_RS00485 or ECP03018677_RS12235.
- ATP + Guanosine => ADP + GMP + H+ in the cytosol. guanosine kinase (EC 2.7.1.73), encoded by ECP03018677_RS02750.
- H2O + Xanthosine 5-phosphate => phosphate + xanthosine in the cytosol. 5-Nucleotidase (XMP) (EC 3.1.3.5), encoded by ECP03018677_RS02765.
- H2O + xanthosine => D-ribose + Xanthine in the cytosol. Xanthosine hydrolase (EC 3.2.2.8), encoded by ECP03018677_RS12235 or ECP03018677_RS00485.

Genes: ECP03018677_RS23765, ECP03018677_RS20580, 1116070.3.545_17.peg, ECP03018677_RS02735, ECP03018677_RS21300, ECP03018677_RS17215, ECP03018677_RS17110, 1116070.3.2987.peg, 1116070.3.4668.peg, ECP03018677_RS11275, ECP03018677_RS00595, ECP03018677_RS23770, ECP03018677_RS15285, ECP03018677_RS11750, ECP03018677_RS05275, ECP03018677_RS09370, ECP03018677_RS11745, ECP03018677_RS20350, ECP03018677_RS23010, ECP03018677_RS06380, ECP03018677_RS07085, ECP03018677_RS00215, 1116070.3.164.peg, 1116070.3.2767_17.peg, ECP03018677_RS00485, ECP03018677_RS12235, ECP03018677_RS02750, ECP03018677_RS21155, ECP03018677_RS15800, ECP03018677_RS15805, 1116070.3.2766_19.peg, ECP03018677_RS14025, 1116070.3.2778_16.peg, ECP03018677_RS02765, ECP03018677_RS15305, ECP03018677_RS20360, ECP03018677_RS12705, ECP03018677_RS14730, ECP03018677_RS14720, ECP03018677_RS14725, ECP03018677_RS12700, ECP03018677_RS23880, 1116070.3.2988_9.peg, 1116070.3.2989_10.peg, 1116070.3.3071_20.peg